Cardiolipin Biosynthesis CL(18:0/22:6(4Z,7Z,10Z,13Z,16Z,19Z)/16:1(9Z)/14:0) (SMP0291094)

Organism: Mus musculus
Category: Metabolite Pathway / Metabolic

Description
Cardiolipin (CL) is an important component of the inner mitochondrial membrane where it constitutes about 20% of the total lipid composition. It is essential for the optimal function of numerous enzymes that are involved in mitochondrial energy metabolism (Wikipedia). Cardiolipin biosynthesis occurs mainly in the mitochondria, but there also exists an alternative synthesis route for CDP-diacylglycerol that takes place in the endoplasmic reticulum. This second route may supplement this pathway. All membrane-localized enzymes are coloured dark green in the image. First, dihydroxyacetone phosphate (or glycerone phosphate) from glycolysis is used by the cytosolic enzyme glycerol-3-phosphate dehydrogenase [NAD(+)] to synthesize sn-glycerol 3-phosphate. Second, the mitochondrial outer membrane enzyme glycerol-3-phosphate acyltransferase esterifies an acyl-group to the sn-1 position of sn-glycerol 3-phosphate to form 1-acyl-sn-glycerol 3-phosphate (lysophosphatidic acid or LPA). Third, the enzyme 1-acyl-sn-glycerol-3-phosphate acyltransferase converts LPA into phosphatidic acid (PA or 1,2-diacyl-sn-glycerol 3-phosphate) by esterifying an acyl-group to the sn-2 position of the glycerol backbone. PA is then transferred to the inner mitochondrial membrane to continue cardiolipin synthesis. Fourth, magnesium-dependent phosphatidate cytidylyltransferase catalyzes the conversion of PA into CDP-diacylglycerol. Fifth, CDP-diacylglycerol--glycerol-3-phosphate 3-phosphatidyltransferase synthesizes phosphatidylglycerophosphate (PGP). Sixth, phosphatidylglycerophosphatase and protein-tyrosine phosphatase dephosphorylates PGP to form phosphatidylglycerol (PG). Last, cardiolipin synthase catalyzes the synthesis of cardiolipin by transferring a phosphatidyl group from a second CDP-diacylglycerol to PG. It requires a divalent metal cation cofactor.

References
PMID 3027100, PMID 3755721, PMID 3015943, PMID 1721057, PMID 16682971, PMID 16141072